A KEGG organism pathway
Organism: Lactiplantibacillus plantarum ZJ316 (Prokaryotes > Bacteria > Bacilli > Lactiplantibacillus)
Projected from a reference pathway through KEGG orthologs, so not all of it need apply to this organism.

## Reactions
L-Leucine <=> 4-Methyl-2-oxopentanoate. L-Leucine + 2-Oxoglutarate <=> 4-Methyl-2-oxopentanoate + L-Glutamate (R01090, EC 2.6.1.42). Catalysed by branched-chain amino acid aminotransferase: bcaT (zj316_2354).
Enzyme N6-(dihydrolipoyl)lysine => Enzyme N6-(lipoyl)lysine. Enzyme N6-(dihydrolipoyl)lysine + NAD+ <=> Enzyme N6-(lipoyl)lysine + NADH + H+ (R07618, EC 1.8.1.4). Catalysed by dihydrolipoyl dehydrogenase: pdhD (zj316_2149).
Acetyl-CoA + Acetoacetyl-CoA => (S)-3-Hydroxy-3-methylglutaryl-CoA. (S)-3-Hydroxy-3-methylglutaryl-CoA + CoA <=> Acetyl-CoA + H2O + Acetoacetyl-CoA (R01978, EC 2.3.3.10). Catalysed by hydroxymethylglutaryl-CoA synthase: mvaS (zj316_2024).
(S)-3-Hydroxyisobutyrate <=> (S)-Methylmalonate semialdehyde. (S)-3-Hydroxyisobutyrate + NAD+ <=> (S)-Methylmalonate semialdehyde + NADH + H+ (R05066, EC 1.1.1.31). Catalysed by 3-hydroxyisobutyrate dehydrogenase: hibD (zj316_2472).
L-Valine <=> 3-Methyl-2-oxobutanoic acid. L-Valine + 2-Oxoglutarate <=> 3-Methyl-2-oxobutanoic acid + L-Glutamate (R01214, EC 2.6.1.42). Catalysed by branched-chain amino acid aminotransferase: bcaT.
L-Isoleucine <=> (S)-3-Methyl-2-oxopentanoic acid. L-Isoleucine + 2-Oxoglutarate <=> (S)-3-Methyl-2-oxopentanoic acid + L-Glutamate (R02199, EC 2.6.1.42). Catalysed by branched-chain amino acid aminotransferase: bcaT.

The pathway described above: Valine, leucine and isoleucine degradation - Lactiplantibacillus plantarum ZJ316
KEGG pathway lpt00280
Class: Metabolism > Amino acid metabolism
